GeneralModel (HelikarLab/COMO): Drug metabolism (part 4 of 7)
Organism: Homo sapiens
573 reactions and 55 genes.

244. TMDM3itr
   Torasemide-M3 [cytoplasm] ⇌ Torasemide-M3 [endoplasmic_reticulum]

245. Conversion of simvastatin pro-drug to active form (SMVHYDROhep), EC 3.1.1.2
   H2O + simvastatin lactone form → H+ + simvastatin dihydroxy acid form  (cytoplasm)
   Genes: PON3
   Note: the pro-durg undrgoes hydrolysis to release the hydroxy acid form, which is the most potent inhibitor of HMG-CoA reductase enzyme. Dogs are most comparable to humans for metabolism of xenobiotics, where, the acid form is then released into plasma after extensive metabolism.

246. Efflux of simvastatin dihydroxy acid form into bile (SMVACIDATPteb)
   ATP [cytoplasm] + H2O [cytoplasm] + simvastatin dihydroxy acid form [cytoplasm] → ADP [cytoplasm] + H+ [cytoplasm] + Orthophosphate [cytoplasm] + simvastatin dihydroxy acid form [extracellular]
   Genes: ABCB1
   Evidence: PMID 15497697
   Note: Canalicular excretion of biliary constituents is the rate-limiting step of bile formation since biliary constituents are excreted against high concentration gradients into bile. ABC transporters on the canalicular membrane (facing bile) export drugs into the bile. Overlapping substrate specificities between the uptake transporters (OATP family) ; efflux transporters (MRP family) make the vectorial transport of organic anions highly efficient. Similar transport systems also are present in the intestine, renal tubules, ; endothelial cells of the brain capillaries. Further, ABCB1 has been shown t

247. Efflux of simvastatin dihydroxy acid form into hepatic vein (SMVACIDtev)
   simvastatin dihydroxy acid form [cytoplasm] ⇌ simvastatin dihydroxy acid form [extracellular]
   Note: dogs are most comparable to humans for xenobiotic metabolism. In dogs, 7% of simvastatin ; 20% of simvastatin acid reached systemic circulation unchanged.

248. SMVACIDitr
   simvastatin dihydroxy acid form [cytoplasm] ⇌ simvastatin dihydroxy acid form [endoplasmic_reticulum]

249. Glucuronidation of the open acid form of simvastatin (SMVGLUChep), EC 2.4.1.17
   simvastatin dihydroxy acid form + Uridine-5'-Diphosphate-Glucuronate → simvastatin-acyl-glucuronide + Uridine Diphosphate  (endoplasmic_reticulum)
   Genes: (UGT1A1) or (UGT1A3)
   Note: The glucuronidation pathway has been confirmed in human hepatocytes for hydroxy acid forms of simvastatin, atorvastatin & cerivastatin.

250. Beta-glucuronidation of simvastatin-acyl-glucuronide to simvastatin dihydroxy acid form (SMVACIDhep), EC 3.2.1.31
   H2O + simvastatin-acyl-glucuronide → D-Glucuronate + H+ + simvastatin dihydroxy acid form  (endoplasmic_reticulum)
   Genes: GUSB
   Note: The glucuronidation pathway has been confirmed in human hepatocytes for hydroxy acid forms of simvastatin, atorvastatin & cerivastatin. One proton added to product side for element ; charge balance.

251. Spontaneous conversion of glucuronide to lactone form of simvastatin (SMVGLUCLAChep)
   simvastatin-acyl-glucuronide → D-Glucuronate + simvastatin lactone form  (endoplasmic_reticulum)
   Note: non-enzymatic transformtation. The glucuronidation pathway has been confirmed in human hepatocytes for hydroxy acid forms of simvastatin, atorvastatin & cerivastatin.

252. Formation of 3,5-dihydrodoil simvastatin (35DSMVhep), EC 1.14.13.-, 1.14.14.1
   H+ + NADPH + Oxygen + simvastatin lactone form → 3',5'-dihydrodiol-simvastatin-lactone form + H2O + NADP+  (endoplasmic_reticulum)
   Genes: (CYP3A4) or CYP3A5 or CYP2C8 or (CYP2D6)
   Note: The 3,5-dihydrodiol Simvastatin, an inactive metabolite, has not been reported previously. This metabolite also has been identified upon incubation of Simvastatin with rat liver microsomal preparations (unpublished results). One water molecule added to substrate side for element balance.

253. 35DSMVitr
   3',5'-dihydrodiol-simvastatin-lactone form [endoplasmic_reticulum] ⇌ 3',5'-dihydrodiol-simvastatin-lactone form [cytoplasm]

254. Efflux of 3,5-dihydrodiol-simvastatin-lactone form into bile (35DSMVteb)
   3',5'-dihydrodiol-simvastatin-lactone form [cytoplasm] + ATP [cytoplasm] + H2O [cytoplasm] → 3',5'-dihydrodiol-simvastatin-lactone form [extracellular] + ADP [cytoplasm] + H+ [cytoplasm] + Orthophosphate [cytoplasm]
   Evidence: PMID 15497697
   Note: Canalicular excretion of biliary constituents is the rate-limiting step of bile formation since biliary constituents are excreted against high concentration gradients into bile. ABC transporters on the canalicular membrane (facing bile) export drugs into the bile. Overlapping substrate specificities between the uptake transporters (OATP family) ; efflux transporters (MRP family) make the vectorial transport of organic anions highly efficient. Similar transport systems also are present in the intestine, renal tubules, ; endothelial cells of the brain capillaries. Further, ABCB1 has been shown t

255. Oxidation of simvastatin to 6-beta-hydroxy simvastatin (6HSMVhep), EC 1.14.13.-, 1.14.14.1
   H+ + NADPH + Oxygen + simvastatin lactone form → 6'-beta-hydroxy simvastatin lactone + H2O + NADP+  (endoplasmic_reticulum)
   Genes: (CYP3A4) or CYP3A5 or CYP2C8 or (CYP2D6)
   Evidence: PMID 9321523, 15998357, 9217719, 20962060
   Note: CYP3A4 exhibited higher affinity (> 3 fold) for Simvastatin than CYP3A5 (PMID: 9321523). Both the lactone ; acid forms of simvastatin ; its close structural analogue lovastatin markedly inhibited CYP2C8 activity (PMID: 15998357). CYP2D6 gene product may also metabolize simvastatin (PMID: 9217719). Additionally, bacterial CYP102A1 has been shown to produce human simvastatin ; lovastatin metabolites like 6beta-hydroxy ; 6-exomethylene metabolites (PMID: 20962060).

256. Acid catalyzed rearrangement of 6-beta-hydroxy-simvastatin to 3-hydroxy simvastatin (3HSMVhep), EC 1.14.13.-, 1.14.14.1
   6'-beta-hydroxy simvastatin lactone → 3'-hydroxy-simvastatin-lactone form  (endoplasmic_reticulum)
   Genes: (CYP3A4) or CYP3A5 or CYP2C8 or (CYP2D6)
   Evidence: PMID 9321523, 15998357, 9217719, 20962060
   Note: CYP3A4 exhibited higher affinity (> 3 fold) for Simvastatin than CYP3A5 (PMID: 9321523). Both the lactone ; acid forms of simvastatin ; its close structural analogue lovastatin markedly inhibited CYP2C8 activity (PMID: 15998357). CYP2D6 gene product may also metabolize simvastatin (PMID: 9217719). Additionally, bacterial CYP102A1 has been shown to produce human simvastatin ; lovastatin metabolites like 6beta-hydroxy ; 6-exomethylene metabolites (PMID: 20962060).

257. 3HSMVitr
   3'-hydroxy-simvastatin-lactone form [endoplasmic_reticulum] ⇌ 3'-hydroxy-simvastatin-lactone form [cytoplasm]

258. Conversion of 3-hydroxy simvastatin lactone to acid form (3HSMVACIDhep), EC 3.1.1.2
   3'-hydroxy-simvastatin-lactone form + H2O → 3'-hydroxy-simvastatin-acid form + H+  (cytoplasm)
   Genes: PON3
   Note: this acid form of simvastatin has no inhibitory action on HMG-CoA reductase, but found in biliary secretion.

259. Efflux of 3-hydroxy-simvastatin-acid form into bile (3HSMVACIDteb)
   3'-hydroxy-simvastatin-acid form [cytoplasm] + ATP [cytoplasm] + H2O [cytoplasm] → 3'-hydroxy-simvastatin-acid form [extracellular] + ADP [cytoplasm] + H+ [cytoplasm] + Orthophosphate [cytoplasm]
   Evidence: PMID 15497697
   Note: Canalicular excretion of biliary constituents is the rate-limiting step of bile formation since biliary constituents are excreted against high concentration gradients into bile. ABC transporters on the canalicular membrane (facing bile) export drugs into the bile. Overlapping substrate specificities between the uptake transporters (OATP family) ; efflux transporters (MRP family) make the vectorial transport of organic anions highly efficient. Similar transport systems also are present in the intestine, renal tubules, ; endothelial cells of the brain capillaries. Further, ABCB1 has been shown t

260. 6HSMVitr
   6'-beta-hydroxy simvastatin lactone [endoplasmic_reticulum] ⇌ 6'-beta-hydroxy simvastatin lactone [cytoplasm]

261. Conversion of 6-beta-hydroxy simvastatin lactone to acid form (6HSMVACIDhep), EC 3.1.1.2
   6'-beta-hydroxy simvastatin lactone + H2O → 6'-beta-hydroxy simvastatin acid + H+  (cytoplasm)
   Genes: PON3
   Note: biliary excretion of the acid forms of the simvastatin metabolites were observed. 6-beta-hydroxy simvastatin acid inhibits HMG-CoA reductase (50% inhibitory action of simvastatin dihydroxy form).

262. Efflux of 6-beta-hydroxy simvastatin acid into bile (6HSMVACIDteb)
   6'-beta-hydroxy simvastatin acid [cytoplasm] + ATP [cytoplasm] + H2O [cytoplasm] → 6'-beta-hydroxy simvastatin acid [extracellular] + ADP [cytoplasm] + H+ [cytoplasm] + Orthophosphate [cytoplasm]
   Evidence: PMID 15497697
   Note: Canalicular excretion of biliary constituents is the rate-limiting step of bile formation since biliary constituents are excreted against high concentration gradients into bile. ABC transporters on the canalicular membrane (facing bile) export drugs into the bile. Overlapping substrate specificities between the uptake transporters (OATP family) ; efflux transporters (MRP family) make the vectorial transport of organic anions highly efficient. Similar transport systems also are present in the intestine, renal tubules, ; endothelial cells of the brain capillaries. Further, ABCB1 has been shown t

263. Oxidation of simvastatin to 6-exomethylene lactone form (6MSMVhep), EC 1.14.13.-, 1.14.14.1
   H+ + NADPH + Oxygen + simvastatin lactone form → 6'-exomethylene-simvastatin-lactone form + 2 H2O + NADP+  (endoplasmic_reticulum)
   Genes: (CYP3A4) or CYP3A5 or CYP2C8 or (CYP2D6)
   Evidence: PMID 9321523, 15998357, 9217719, 20962060
   Note: CYP3A4 exhibited higher affinity (> 3 fold) for Simvastatin than CYP3A5 (PMID: 9321523). Both the lactone ; acid forms of simvastatin ; its close structural analogue lovastatin markedly inhibited CYP2C8 activity (PMID: 15998357). CYP2D6 gene product may also metabolize simvastatin (PMID: 9217719). Additionally, bacterial CYP102A1 has been shown to produce human simvastatin ; lovastatin metabolites like 6beta-hydroxy ; 6-exomethylene metabolites (PMID: 20962060). One water molecule added to product side for element balance.

264. Oxidation of 6-exomethylene simvastatin to 6-beta-hydroxy carboxy simvastatin lactone form (6CSMVhep), EC 1.14.13.-, 1.14.14.1
   6'-exomethylene-simvastatin-lactone form + NADPH + 2 Oxygen → 6'-beta-carboxy-simvastatin-lactone form + Hydrogen Peroxide + NADP+  (endoplasmic_reticulum)
   Genes: (CYP3A4) or CYP3A5 or CYP2C8 or (CYP2D6)
   Evidence: PMID 9321523, 15998357, 9217719, 20962060
   Note: CYP3A4 exhibited higher affinity (> 3 fold) for Simvastatin than CYP3A5 (PMID: 9321523). Both the lactone ; acid forms of simvastatin ; its close structural analogue lovastatin markedly inhibited CYP2C8 activity (PMID: 15998357). CYP2D6 gene product may also metabolize simvastatin (PMID: 9217719). Additionally, bacterial CYP102A1 has been shown to produce human simvastatin ; lovastatin metabolites like 6beta-hydroxy ; 6-exomethylene metabolites (PMID: 20962060). One oxygen to substrate, ; h2o2 & proton added to product sdie for element & charge balance.

265. 6CSMVitr
   6'-beta-carboxy-simvastatin-lactone form [cytoplasm] ⇌ 6'-beta-carboxy-simvastatin-lactone form [endoplasmic_reticulum]

266. Oxidation of 6-exomethylene simvastatin to 6-beta-hydroxy methyl simvastatin (6HMSMVhep), EC 1.14.13.-, 1.14.14.1
   6'-exomethylene-simvastatin-lactone form + H2O + H+ + NADPH + Oxygen → 6'-beta-hydroxy-methyl-simvastatin-lactone form + Hydrogen Peroxide + NADP+  (endoplasmic_reticulum)
   Genes: (CYP3A4) or CYP3A5 or CYP2C8 or (CYP2D6)
   Evidence: PMID 9321523, 15998357, 9217719, 20962060
   Note: CYP3A4 exhibited higher affinity (> 3 fold) for Simvastatin than CYP3A5 (PMID: 9321523). Both the lactone ; acid forms of simvastatin ; its close structural analogue lovastatin markedly inhibited CYP2C8 activity (PMID: 15998357). CYP2D6 gene product may also metabolize simvastatin (PMID: 9217719). Additionally, bacterial CYP102A1 has been shown to produce human simvastatin ; lovastatin metabolites like 6beta-hydroxy ; 6-exomethylene metabolites (PMID: 20962060). Water molecule to substrate side & h2o2 to product side added for element balance.

267. 6HMSMVitr
   6'-beta-hydroxy-methyl-simvastatin-lactone form [cytoplasm] ⇌ 6'-beta-hydroxy-methyl-simvastatin-lactone form [endoplasmic_reticulum]

268. SMVitr
   simvastatin lactone form [cytoplasm] ⇌ simvastatin lactone form [endoplasmic_reticulum]

269. Conversion of open acid form to lactone form of simvastatin (SMVLAChep)
   ATP + simvastatin dihydroxy acid form → AMP + Diphosphate + simvastatin lactone form  (cytoplasm)
   Note: The glucuronidation pathway has been confirmed in human hepatocytes for hydroxy acid forms of simvastatin, atorvastatin & cerivastatin.

270. Efflux of simvastatin by P-gp from the enterocytes into lumen (SMVtu), EC 3.6.3.44
   ATP [cytoplasm] + H2O [cytoplasm] + simvastatin lactone form [cytoplasm] → ADP [cytoplasm] + H+ [cytoplasm] + Orthophosphate [cytoplasm] + simvastatin lactone form [extracellular]
   Genes: ABCB1
   Note: Bogman et al. (2001) confirmed that simvastatin, lovastatin, ; atorvastatin were P-glycoprotein inhibitors, whereas pravastatin was not. The lactone form of all three statins (i.e., atorvastatin, lovastatin, ; simvastatin) exhibited more potent P-glycoprotein inhibition compared with their corresponding acid forms. The IC50 values were similar among the three lactones ; up to 10-fold lower compared with their acid form. Pravastatin (acid form only), although much more hydrophilic compared with other three statins in the acid form, showed similar weak inhibition.

271. Uptake of simvastatin by enterocytes (SMVtv)
   simvastatin lactone form [extracellular] ⇌ simvastatin lactone form [cytoplasm]
   Note: all statins currently in market are well absorbed from the intestine. Simvastatin ; lovastatin are lipophylic, cross cell membrane by passive diffusion.

272. Efflux of rosuvastatin by BCRP from the enterocytes into lumen (RSVATPtu)
   ATP [cytoplasm] + H2O [cytoplasm] + rosuvastatin [cytoplasm] → ADP [cytoplasm] + H+ [cytoplasm] + Orthophosphate [cytoplasm] + rosuvastatin [extracellular]
   Genes: ABCG2
   Note: Rosuvastatin is a BCRP substrate.

273. Exit of rosuvastatin into hepatic vein (RSVtev)
   rosuvastatin [cytoplasm] ⇌ rosuvastatin [extracellular]
   Note: after oral administration, 90% recovered in feces unchanged ; 10% in urine. Elimination of rosuvastatin appears to be primarily via the liver; nonrenal, assumed hepatic clearance represents >70% of total plasma clearance. Nonetheless, the HPLC metabolite profiles in excreta in this trial indicated that most of the rosuvastatin dose was excreted unchanged, suggesting that metabolism is a minor route of clearance. This agrees with the results of in vitro studies indicating that rosuvastatin is not metabolized by human hepatic microsomes ; is only slowly metabolized by human hepatocytes.

274. RSVitr
   rosuvastatin [cytoplasm] ⇌ rosuvastatin [endoplasmic_reticulum]

275. Glucuronidation of rosuvastatin in hepatocytes (RSVGLUChc)
   rosuvastatin + 2 Uridine-5'-Diphosphate-Glucuronate → rosuvastatin-glucuronide + 2 Uridine Diphosphate  (endoplasmic_reticulum)
   Note: Metabolites of rosuvastatin were, however, present in the circulation in this trial, ; 2 metabolites of rosuvastatin were identified in excreta: rosuvastatin-5S-lactone ; N-desmethyl rosuvastatin. The pharmacokinetic variables of rosuvastatin-5S-lactonean inactive metabolite of rosuvastatinhave been assessed in previous trials of rosuvastatin. Glucuronidation is an important intermediate step in formation of lactone forms of the statins.

276. Beta-glucuronidase of rosuvastatin-glucuronide in hepatocytes (RSVhc)
   2 H2O + rosuvastatin-glucuronide → 2 D-Glucuronate + 2 H+ + rosuvastatin  (endoplasmic_reticulum)
   Note: Metabolites of rosuvastatin were, however, present in the circulation in this trial, ; 2 metabolites of rosuvastatin were identified in excreta: rosuvastatin-5S-lactone ; N-desmethyl rosuvastatin. The pharmacokinetic variables of rosuvastatin-5S-lactonean inactive metabolite of rosuvastatinhave been assessed in previous trials of rosuvastatin. Glucuronidation is an important intermediate step in formation of lactone forms of the statins. 2 protons added to product side for element & charge balance.

277. Spontaneous conversion to rosuvastatin-5S-lactone in hepatocytes (RSVLAChv)
   rosuvastatin-glucuronide → 2 D-Glucuronate + rosuvastatin-5S-lactone  (endoplasmic_reticulum)
   Note: Metabolites of rosuvastatin were, however, present in the circulation in this trial, ; 2 metabolites of rosuvastatin were identified in excreta: rosuvastatin-5S-lactone ; N-desmethyl rosuvastatin. The pharmacokinetic variables of rosuvastatin-5S-lactonean inactive metabolite of rosuvastatinhave been assessed in previous trials of rosuvastatin. Glucuronidation is an important intermediate step in formation of lactone forms of the statins.

278. RSVLACitr
   rosuvastatin-5S-lactone [cytoplasm] ⇌ rosuvastatin-5S-lactone [endoplasmic_reticulum]

279. Isomerization of pravastatin to 3-alpha-iso-pravastatin in hepatocytes (3ISPVShc)
   pravastatin → 3-alpha-iso-pravastatin  (cytoplasm)
   Note: 70% of the radioactivity in pooled human urine samples was attributed to the parent drug (Singhvi et al., 1990). 3alpha-Iso-pravastatin ; 6-epi-pravastatin had the highest concentrations of all metabolites in urine (Everett et al., 1991). Non-CYP-dependent pathways for formation of the major pravastatin metabolite 3alpha-iso-pravastatin have been described.

280. Isomerization of pravastatin to 6-epi-pravastatin in hepatocytes (6EPVShc)
   pravastatin → 6-epipravastatin  (cytoplasm)
   Note: 70% of the radioactivity in pooled human urine samples was attributed to the parent drug (Singhvi et al., 1990). 3alpha-Iso-pravastatin ; 6-epi-pravastatin had the highest concentrations of all metabolites in urine (Everett et al., 1991). Non-CYP-dependent pathways for formation of the major pravastatin metabolite 3alpha-iso-pravastatin have been described.

281. Pravastatin efflux into lumen for excretion into feces (PVSATPtu)
   ATP [cytoplasm] + H2O [cytoplasm] + pravastatin [cytoplasm] → ADP [cytoplasm] + H+ [cytoplasm] + Orthophosphate [cytoplasm] + pravastatin [extracellular]
   Genes: (ABCC2) or (ABCG2)
   Note: MRP2 is expressed in the apical (canalicular) membrane of hepatocytes, in the apical membrane of the proximal tubule of the kidney, ; in the apical membrane of enterocytes in the duodenum ; jejunum. MRP2 may thus reduce the gastrointestinal absorption ; facilitate the biliary ; renal excretion of its substrate drugs. MRP2. BCRP is also expressed in the small intestine, where it may reduce pravastatin absorption.

282. Uptake of pravastatin by enterocytes via proton coupled mechanism (PVSHtu)
   H+ [extracellular] + pravastatin [extracellular] ⇌ H+ [cytoplasm] + pravastatin [cytoplasm]
   Note: a fraction of the intact drug passes through the small intestine at the proximal region, probably via a proton soupled carrier mediated transport, identity of the transport protein remains unknown.

283. PVSitr
   pravastatin [cytoplasm] ⇌ pravastatin [endoplasmic_reticulum]

284. Conversion of pravastatin to 3-alpha-5-beta-dihydroxy pravastatin in entercoytes (35DHPVShc), EC 1.14.13.-
   H+ + 2 NADPH + 2 Oxygen + pravastatin → 3'-alpha,5'beta-dihydroxy-pravastatin / 3'-alpha5'beta6'beta-trihydroxy pravastatin + 2 H2O + 2 NADP+  (endoplasmic_reticulum)
   Genes: CYP3A4
   Note: CYP3A4 is involved in formation of hydroxy metabolites. Pravastatin yielded 12 different metabolites in urine, when administered orally. One proton added to the product side for element ; charge balancing.

285. Oxidation of pravastatin to 3-hydroxy pravastatin in hepatocytes (3HPVShc), EC 1.14.13.-, 1.14.13.30
   H+ + NADPH + Oxygen + pravastatin → 3'-S-hydroxy-pravastatin + H2O + NADP+  (endoplasmic_reticulum)
   Genes: (CYP3A4) or ((CYP4F3) or (CYP4F2))
   Note: CYP3A4 is involved in formation of hydroxy metabolites. Pravastatin yielded 12 different metabolites in urine, when administered orally. Alternatively, omega oxidation of pravastatin yields the same product.

286. Glucuronidation of pravastatin in hepatocytes (PVSGLUChc)
   pravastatin + Uridine-5'-Diphosphate-Glucuronate → H+ + pravastatin glucuronide + Uridine Diphosphate  (endoplasmic_reticulum)
   Evidence: PMID 11950779
   Note: glucuronidation has been described for simvastatin, atorvastatin & cerivastatin (PMID: 11950779). However, glucuronidated derivative of pravastatin has been detected in urine ; possible pathway proposed. One proton added to the product side for element ; charge balancing.

287. PVSGLUCitr
   pravastatin glucuronide [endoplasmic_reticulum] ⇌ pravastatin glucuronide [cytoplasm]

288. Efflux of pravastatin glucuronide into bile (PVSGLUCteb)
   ATP [cytoplasm] + H2O [cytoplasm] + pravastatin glucuronide [cytoplasm] → ADP [cytoplasm] + H+ [cytoplasm] + Orthophosphate [cytoplasm] + pravastatin glucuronide [extracellular]
   Genes: (ABCC2) or ABCG2 or (ABCB11)
   Note: in contrast to the transporters for exit into hepatic vein not being identified, biliary transporters has been characterized. MRP2, BCRP & BSEP are involved in pravastatin & its metabolites transport into bile.

289. Exit of pravastatin glucuronide into hepatic vein (PVSGLUCtev)
   pravastatin glucuronide [cytoplasm] ⇌ pravastatin glucuronide [extracellular]
   Note: 12 different pravastatin metabolites has been detected in urine in case of humans, after oral administration of pravastatin. However, for this statin, both urine ; biliary excretion exists. Additionally, pravastatin undergoes extensive enterohepatic circulation, when exit is through biliary route.

290. Formation of triol metabolite of pravastatin in hepatocytes (TRIPVShc), EC 1.14.13.-
   2 H+ + 2 NADPH + 2 Oxygen + pravastatin → Hydrogen Peroxide + 2 NADP+ + triol metabolite of pravastatin  (endoplasmic_reticulum)
   Genes: CYP3A4
   Note: CYP3A4 is involved in formation of hydroxy metabolites. Pravastatin yielded 12 different metabolites in urine, when administered orally. H2o2 added to product side for element balancing.

291. Oxidation of triol metabolite to 3-keto-5,6,-dihydroxy-pravastatin in hepatocytes (56DHPVShc), EC 1.14.13.-
   H+ + NADPH + Oxygen + triol metabolite of pravastatin → 3-keto-5,6,-dihydroxy-pravastatin + 2 H2O + NADP+  (endoplasmic_reticulum)
   Genes: CYP3A4
   Note: CYP3A4 is involved in formation of hydroxy metabolites. Pravastatin yielded 12 different metabolites in urine, when administered orally. Two water molecules added to product side for element balancing.

292. 56DHPVSitr
   3-keto-5,6,-dihydroxy-pravastatin [endoplasmic_reticulum] ⇌ 3-keto-5,6,-dihydroxy-pravastatin [cytoplasm]

293. Efflux of 3-keto-5,6,-dihydroxy-pravastatin into bile (56DHPVSteb)
   3-keto-5,6,-dihydroxy-pravastatin [cytoplasm] + ATP [cytoplasm] + H2O [cytoplasm] → 3-keto-5,6,-dihydroxy-pravastatin [extracellular] + ADP [cytoplasm] + H+ [cytoplasm] + Orthophosphate [cytoplasm]
   Genes: (ABCC2) or ABCG2 or (ABCB11)
   Note: in contrast to the transporters for exit into hepatic vein not being identified, biliary transporters has been characterized. MRP2, BCRP & BSEP are involved in pravastatin & its metabolites transport into bile.

294. Exit of 3-keto-5,6,-dihydroxy-pravastatin into hepatic vein (56DHPVStev)
   3-keto-5,6,-dihydroxy-pravastatin [cytoplasm] ⇌ 3-keto-5,6,-dihydroxy-pravastatin [extracellular]
   Note: 12 different pravastatin metabolites has been detected in urine in case of humans, after oral administration of pravastatin. However, for this statin, both urine ; biliary excretion exists. Additionally, pravastatin undergoes extensive enterohepatic circulation, when exit is through biliary route.

295. TRIPVSitr
   triol metabolite of pravastatin [endoplasmic_reticulum] ⇌ triol metabolite of pravastatin [cytoplasm]

296. Efflux of triol metabolite of pravastatin into bile (TRIPVSteb)
   ATP [cytoplasm] + H2O [cytoplasm] + triol metabolite of pravastatin [cytoplasm] → ADP [cytoplasm] + H+ [cytoplasm] + Orthophosphate [cytoplasm] + triol metabolite of pravastatin [extracellular]
   Genes: (ABCC2) or ABCG2 or (ABCB11)
   Note: in contrast to the transporters for exit into hepatic vein not being identified, biliary transporters has been characterized. MRP2, BCRP & BSEP are involved in pravastatin & its metabolites transport into bile.

297. Exit of triol metabolite of pravastatin into hepatic vein (TRIPVStev)
   triol metabolite of pravastatin [cytoplasm] ⇌ triol metabolite of pravastatin [extracellular]
   Note: 12 different pravastatin metabolites has been detected in urine in case of humans, after oral administration of pravastatin. However, for this statin, both urine ; biliary excretion exists. Additionally, pravastatin undergoes extensive enterohepatic circulation, when exit is through biliary route.

298. Pravastatin exit into portal blood (PVStep)
   pravastatin [cytoplasm] ⇌ pravastatin [extracellular]
   Note: transporter not identified, based on physiological evidence

299. Efflux of pitavastatin by BCRP from the enterocytes into lumen (PTVSTATPtu)
   ATP [cytoplasm] + H2O [cytoplasm] + pitavastatin [cytoplasm] → ADP [cytoplasm] + H+ [cytoplasm] + Orthophosphate [cytoplasm] + pitavastatin [extracellular]
   Genes: ABCG2
   Note: Pitavastatin is a BCRP substrate.

300. Efflux of pitavastatin from enterocytes into portal blood (PTVSTtep)
   pitavastatin [cytoplasm] ⇌ pitavastatin [extracellular]
   Note: Among clinically available statins, pravastatin ; rosuvastatin, have been categorized as hydrophilic statins; other statins are lipophilic. Pitavastatin is lipophilic, hence, diffusion reaction is added.

301. PTVSTitr
   pitavastatin [cytoplasm] ⇌ pitavastatin [endoplasmic_reticulum]

302. Glucuronidation of pitavastatin in hepatocytes (PTVSTGLUChc), EC 2.4.1.17
   pitavastatin + 2 Uridine-5'-Diphosphate-Glucuronate → pitavastatin-glucuronide + 2 Uridine Diphosphate  (endoplasmic_reticulum)
   Genes: (UGT1A1) or UGT1A3 or UGT2B7 or UGT1A4 or (UGT1A6)
   Note: The formation of acyl glucuronides is a major metabolic pathway for many compounds containing a carboxylic acid (Faed 1984). These acyl glucuronides can undergo hydrolysis ; are capable of reacting with protein nucleophiles to form covalent adducts (Ding et al. 1995). On the other h;, the characteristic migration of the acyl group, which occurs in ester-type glucuronides, was not observed in the metabolism of pitavastatin (Kojima et al. 1999a). These findings implied that the elimination of pitavastatin acyl glucuronides to its lactone form was rapid, indicating the covalent adducts might be n

303. Spontaneous conversion of glucuronide to lactone form of pitavastatin in hepatocytes (PTVSTLAChc)
   pitavastatin-glucuronide → 2 D-Glucuronate + pitavastatin-lactone  (endoplasmic_reticulum)
   Note: The formation of acyl glucuronides is a major metabolic pathway for many compounds containing a carboxylic acid (Faed 1984). These acyl glucuronides can undergo hydrolysis ; are capable of reacting with protein nucleophiles to form covalent adducts (Ding et al. 1995). On the other h;, the characteristic migration of the acyl group, which occurs in ester-type glucuronides, was not observed in the metabolism of pitavastatin (Kojima et al. 1999a). These findings implied that the elimination of pitavastatin acyl glucuronides to its lactone form was rapid, indicating the covalent adducts might be n

304. Hydrolysis of latone to free acid form of pitavastatin in hepatocytes (PTVSThc), EC 3.1.1.2
   2 H2O + pitavastatin-lactone → 2 H+ + pitavastatin  (endoplasmic_reticulum)
   Genes: PON3
   Note: The formation of acyl glucuronides is a major metabolic pathway for many compounds containing a carboxylic acid (Faed 1984). These acyl glucuronides can undergo hydrolysis ; are capable of reacting with protein nucleophiles to form covalent adducts (Ding et al. 1995). On the other h;, the characteristic migration of the acyl group, which occurs in ester-type glucuronides, was not observed in the metabolism of pitavastatin (Kojima et al. 1999a). These findings implied that the elimination of pitavastatin acyl glucuronides to its lactone form was rapid, indicating the covalent adducts might be n

305. Oxidation of pitavastatin to pitavastatin-M13 in hepatocytes (PTVSTM13hr), EC 1.14.13.-, 1.14.14.1
   H+ + NADPH + 2 Oxygen + pitavastatin → Hydrogen Peroxide + NADP+ + pitavastatin-M13  (endoplasmic_reticulum)
   Genes: (CYP2C9) or (CYP2C8)
   Note: CYP3A4 catalysed the metabolism of pitavastatin lactone ; the formation of M-3 was predominant. CYP2D6 was also capable of catalysing the formation of M-13. One oxygen addition ; replacement of water with h2o2 was done for element balance.

306. PTVSTM13itr
   pitavastatin-M13 [endoplasmic_reticulum] ⇌ pitavastatin-M13 [cytoplasm]

307. PTVSTM13te
   pitavastatin-M13 [cytoplasm] ⇌ pitavastatin-M13 [extracellular]

308. Oxidation of pitavastatin to pitavastatin-M3 in hepatocytes (PTVSTM3hc), EC 1.14.13.-
   Oxygen + pitavastatin → 2 H2O + pitavastatin-M3  (endoplasmic_reticulum)
   Genes: CYP3A4
   Note: CYP3A4 catalysed the metabolism of pitavastatin lactone ; the formation of M-3 was predominant. CYP2D6 was also capable of catalysing the formation of M-13. One more water molecule added to product side for element balance.

309. PTVSTM3itr
   pitavastatin-M3 [cytoplasm] ⇌ pitavastatin-M3 [endoplasmic_reticulum]

310. PTVSTLACitr
   pitavastatin-lactone [endoplasmic_reticulum] ⇌ pitavastatin-lactone [cytoplasm]

311. Exit of pravastatin-lactone into hepatic vein (PTVSTLACtev)
   pitavastatin-lactone [cytoplasm] ⇌ pitavastatin-lactone [extracellular]
   Note: Following a single oral dose of pitavastatin, a mean of 15% (parent compound ; metabolites) of the dose was excreted in the urine, ; a mean of 79% of the dose was excreted in the faeces. The lactone form of pitavastatin, which can be reversibly converted to the parent drug, is found as a major metabolite in plasma following oral administration in animals ; human (Fujino et al. 1999b, Kojima et al. 1999b). This suggests that pitavastatin ; pitavastatin lactone coexist at equilibrium in blood after administration of the drug.

312. 3OHACMPitr
   3-hydroxy-acetaminophen [cytoplasm] ⇌ 3-hydroxy-acetaminophen [endoplasmic_reticulum]

313. Efflux of 3-OH-acetaminophen into hepatic vein (3OHACMPtev)
   3-hydroxy-acetaminophen [cytoplasm] + ATP [cytoplasm] + H2O [cytoplasm] → 3-hydroxy-acetaminophen [extracellular] + ADP [cytoplasm] + H+ [cytoplasm] + Orthophosphate [cytoplasm]
   Note: The urinary metabolites after a therapeutic dose of paracetamol were identified as free paracetamol, paracetamol sulphate, 3-hydroxy-paracetamol-3-sulphate, 3-methoxy-paracetamol sulphate, paracetamol glucuronide, 3-methoxy-paracetamol glucuronide, paracetamol 3-cysteine conjugate ; paracetamol 3-mercapturate.

314. Oxidation of 3-alpha-iso-pravastatin to 5,6-epoxy-3-alpha-iso-pravastatin in hepatocytes (56EPPVShc), EC 1.14.13.-
   3-alpha-iso-pravastatin + H+ + NADPH + Oxygen → 5,6-epoxy-3-alpha-iso-pravastatin + H2O + NADP+  (endoplasmic_reticulum)
   Genes: CYP3A4
   Note: CYP3A4 is involved in formation of hydroxy metabolites. Pravastatin yielded 12 different metabolites in urine, when administered orally.

315. 56EPPVSitr
   5,6-epoxy-3-alpha-iso-pravastatin [endoplasmic_reticulum] ⇌ 5,6-epoxy-3-alpha-iso-pravastatin [cytoplasm]

316. Efflux of 5,6-epoxy-3-alpha-iso-pravastatin into bile (56EPPVSteb)
   5,6-epoxy-3-alpha-iso-pravastatin [cytoplasm] + ATP [cytoplasm] + H2O [cytoplasm] → 5,6-epoxy-3-alpha-iso-pravastatin [extracellular] + ADP [cytoplasm] + H+ [cytoplasm] + Orthophosphate [cytoplasm]
   Genes: (ABCC2) or ABCG2 or (ABCB11)
   Note: in contrast to the transporters for exit into hepatic vein not being identified, biliary transporters has been characterized. MRP2, BCRP & BSEP are involved in pravastatin & its metabolites transport into bile.

317. Exit of 5,6-epoxy-3-alpha-iso-pravastatin into hepatic vein (56EPPVStev)
   5,6-epoxy-3-alpha-iso-pravastatin [cytoplasm] ⇌ 5,6-epoxy-3-alpha-iso-pravastatin [extracellular]
   Note: 12 different pravastatin metabolites has been detected in urine in case of humans, after oral administration of pravastatin. However, for this statin, both urine ; biliary excretion exists. Additionally, pravastatin undergoes extensive enterohepatic circulation, when exit is through biliary route.

318. Exit of 5-hydroxy-fluvastatin-glucuronide into hepatic vein for excretion in urine (5OHFVSGLUtev)
   5-hydroxy-fluvastatin-glucuronide [cytoplasm] ⇌ 5-hydroxy-fluvastatin-glucuronide [extracellular]
   Note: Minor amounts of the conjugates of 5- ; 6-hydroxy-fluvastatin as well as the 4,5pentanoic acid derivative, the threo-isomer ; the trans-lactone of fluvastatin were detected in plasma.

319. Conversion of 6-beta-carboxy simvastatin lactone to acid form (6CSMVACIDhep), EC 3.1.1.2
   6'-beta-carboxy-simvastatin-lactone form + H2O → 6'-beta-carboxy-simvastatin-acid form + H+  (cytoplasm)
   Genes: PON3
   Note: 6-beta-carboxy simvastatin acid has 40% inhibitory action as simvastatin acid for HMG-CoA reductase. Also found in biliary excretion.

320. Efflux of 6-beta-carboxy-simvastatin-acid form into bile (6CSMVACIDteb)
   6'-beta-carboxy-simvastatin-acid form [cytoplasm] + ATP [cytoplasm] + H2O [cytoplasm] → 6'-beta-carboxy-simvastatin-acid form [extracellular] + ADP [cytoplasm] + H+ [cytoplasm] + Orthophosphate [cytoplasm]
   Evidence: PMID 15497697
   Note: Canalicular excretion of biliary constituents is the rate-limiting step of bile formation since biliary constituents are excreted against high concentration gradients into bile. ABC transporters on the canalicular membrane (facing bile) export drugs into the bile. Overlapping substrate specificities between the uptake transporters (OATP family) ; efflux transporters (MRP family) make the vectorial transport of organic anions highly efficient. Similar transport systems also are present in the intestine, renal tubules, ; endothelial cells of the brain capillaries. Further, ABCB1 has been shown t

321. Uptake of 6-beta-hydroxy-lovastatin by hepatocytes (6HLVSTthep)
   6'-beta-hydroxy-lovastatin lactone form [extracellular] ⇌ 6'-beta-hydroxy-lovastatin lactone form [cytoplasm]
   Note: all statins currently in market are well absorbed from the intestine. Simvastatin ; lovastatin are lipophylic, cross cell membrane by passive diffusion. Additionally, OATP1A2 transport has been inhibited by lovastatin. Specific hepatic transporter for lovastatin & its metabolite uptake has not been identified.